# Cardiolipin Biosynthesis CL(a-13:0/i-14:0/18:2(9Z,11Z)/a-13:0) (SMP0045900, PW046806)

Organism: Homo sapiens
Category: Disease

## Summary
Cardiolipin (CL) is an important component of the inner mitochondrial membrane where it constitutes about 20% of the total lipid composition. It is essential for the optimal function of numerous enzymes that are involved in mitochondrial energy metabolism. (Wikipedia) Cardiolipin biosynthesis occurs mainly in the mitochondria, but there also exists an alternative synthesis route for CDP-diacylglycerol that takes place in the endoplasmic reticulum. This second route may supplement this pathway. All membrane-localized enzymes are coloured dark green in the image. First, dihydroxyacetone phosphate (or glycerone phosphate) from glycolysis is used by the cytosolic enzyme glycerol-3-phosphate dehydrogenase [NAD(+)] to synthesize sn-glycerol 3-phosphate. Second, the mitochondrial outer membrane enzyme glycerol-3-phosphate acyltransferase esterifies an acyl-group to the sn-1 position of sn-glycerol 3-phosphate to form 1-acyl-sn-glycerol 3-phosphate (lysophosphatidic acid or LPA). Third, the enzyme 1-acyl-sn-glycerol-3-phosphate acyltransferase converts LPA into phosphatidic acid (PA or 1,2-diacyl-sn-glycerol 3-phosphate) by esterifying an acyl-group to the sn-2 position of the glycerol backbone. PA is then transferred to the inner mitochondrial membrane to continue cardiolipin synthesis. Fourth, magnesium-dependent phosphatidate cytidylyltransferase catalyzes the conversion of PA into CDP-diacylglycerol. Fifth, CDP-diacylglycerol--glycerol-3-phosphate 3-phosphatidyltransferase synthesizes phosphatidylglycerophosphate (PGP). Sixth, phosphatidylglycerophosphatase and protein-tyrosine phosphatase dephosphorylates PGP to form phosphatidylglycerol (PG). Last, cardiolipin synthase catalyzes the synthesis of cardiolipin by transferring a phosphatidyl group from a second CDP-diacylglycerol to PG. It requires a divalent metal cation cofactor. Newly synthesized cardiolipins undergo remodeling, a process carried out by the enzyme tafazzin. A mutated tafazzin gene disrupts this post-synthetic remodeling and causes Barth syndrome (BTHS), an X-linked human disease (PMID: 16973164). BTHS patients seem to lack acyl specificity and consequently, many potential cardiolipin species can exist (PMID: 16226238).

## Reactions and transport
1. NADH + Dihydroxyacetone phosphate + Hydrogen Ion => NAD + Glycerol 3-phosphate; catalysed by Glycerol-3-phosphate dehydrogenase [NAD(+)], cytoplasmic (GPD1)
2. Anteisotridecanoyl-CoA + Glycerol 3-phosphate => Coenzyme A + LPA(a-13:0/0:0); catalysed by Glycerol-3-phosphate acyltransferase 1, mitochondrial (GPAM)
3. LPA(a-13:0/0:0) + Isotetradecanoyl-CoA => Coenzyme A + PA(a-13:0/i-14:0); catalysed by 1-acyl-sn-glycerol-3-phosphate acyltransferase epsilon (AGPAT5)
4. Cytidine triphosphate + PA(a-13:0/i-14:0) => CDP-DG(a-13:0/i-14:0) + Pyrophosphate; catalysed by Phosphatidate cytidylyltransferase 2 (CDS2); EC 2.7.7.41
5. CDP-DG(a-13:0/i-14:0) + Glycerol 3-phosphate => Cytidine monophosphate + PGP(a-13:0/i-14:0); catalysed by CDP-diacylglycerol--glycerol-3-phosphate 3-phosphatidyltransferase, mitochondrial (PGS1); EC 2.7.8.5
6. Water + PGP(a-13:0/i-14:0) => PG(a-13:0/i-14:0) + Phosphate; catalysed by Phosphatidylglycerophosphatase and protein-tyrosine phosphatase 1 (PTPMT1)
7. PG(a-13:0/i-14:0) + CDP-DG(18:2(9Z,11Z)/a-13:0) => Cytidine monophosphate + CL(a-13:0/i-14:0/18:2(9Z,11Z)/a-13:0); catalysed by Cardiolipin synthase (CRLS1)

## Linked pathways
Glycolysis via Dihydroxyacetone phosphate

## Proteins
Phosphatidate cytidylyltransferase 2 (CDS2, O95674); Cardiolipin synthase (CRLS1, Q9UJA2); CDP-diacylglycerol--glycerol-3-phosphate 3-phosphatidyltransferase, mitochondrial (PGS1, Q32NB8); Glycerol-3-phosphate acyltransferase 1, mitochondrial (GPAM, Q9HCL2); Glycerol-3-phosphate dehydrogenase [NAD(+)], cytoplasmic (GPD1, P21695); Phosphatidylglycerophosphatase and protein-tyrosine phosphatase 1 (PTPMT1, Q8WUK0); 1-acyl-sn-glycerol-3-phosphate acyltransferase epsilon (AGPAT5, Q9NUQ2)

## Metabolites
Anteisotridecanoyl-CoA; CDP-DG(18:2(9Z,11Z)/a-13:0); CDP-DG(a-13:0/i-14:0); CL(a-13:0/i-14:0/18:2(9Z,11Z)/a-13:0); Coenzyme A; Cytidine monophosphate; Cytidine triphosphate; Dihydroxyacetone phosphate; Glycerol 3-phosphate; Hydrogen Ion; Isotetradecanoyl-CoA; LPA(a-13:0/0:0); NAD; NADH; PA(a-13:0/i-14:0); PG(a-13:0/i-14:0); PGP(a-13:0/i-14:0); Phosphate; Pyrophosphate; Water

## References
PMID 16678169, PMID 21173190, PMID 22409430, PMID 18238778, PMID 16460752, PMID 24549054, PMID 7772607, PMID 14702039, PMID 17974005